Riboflavin metabolism in Arthrobacter sp. FB24
Subsystem of Arthrobacter_sp._FB24_SEED_model (yw595/SEED), a genome-scale metabolic model of Arthrobacter sp. FB24. It holds 9 reactions and 7 genes.
The model file names no subsystems; reactions are grouped by the subsystem or pathway that their identifiers have in BiGG, VMH, KEGG or MetaCyc, so a group may be only a fragment of its pathway.

1. GTP 7,8-8,9-dihydrolase (pyrophosphate-forming), EC 3.5.4.25
   3 H2O + GTP => PPi + Formate + H+ + 2,5-Diamino-6-(5'-phosphoribosylamino)-4-pyrimidineone  (cytosol)
   Genes: peg.2038 and peg.2039

2. 2,5-Diamino-6-hydroxy-4-(5-phosphoribosylamino)-pyrimidine, EC 3.5.4.26
   H2O + H+ + 2,5-Diamino-6-(5'-phosphoribosylamino)-4-pyrimidineone => NH3 + 5-Amino-6--5-phosphoribosylaminouracil  (cytosol)
   Genes: peg.2036

3. 5-amino-6-(5-phosphoribitylamino)uracil:NADP+ 1'-oxidoreductase, EC 1.1.1.193
   NADP + 5-Amino-6--5-phosphoribitylaminouracil <=> NADPH + H+ + 5-Amino-6--5-phosphoribosylaminouracil  (cytosol)
   Genes: peg.2036

4. 3,4-Dihydroxy-2-butanone 4-phosphate synthase, EC 4.1.99.12
   D-Ribulose5-phosphate => Formate + H+ + 3-4-dihydroxy-2-butanone4-phosphate  (cytosol)
   Genes: peg.2038 and peg.2039

5. 6,7-Dimethyl-8-(1-D-ribityl)lumazine:6,7-dimethyl-8-(1-D-ribityl), EC 2.5.1.78
   4--1-D-Ribitylamino-5-aminouracil + 3-4-dihydroxy-2-butanone4-phosphate <=> 2 H2O + Phosphate + H+ + 6-7-Dimethyl-8--1-D-ribityllumazine  (cytosol)
   Genes: peg.2040

6. 6,7-Dimethyl-8-(1-D-ribityl)lumazine:6,7-dimethyl-8-(1-D-ribityl), EC 2.5.1.9
   2 6-7-Dimethyl-8--1-D-ribityllumazine => Riboflavin + 4--1-D-Ribitylamino-5-aminouracil  (cytosol)
   Genes: peg.2037

7. ATP:riboflavin 5'-phosphotransferase, EC 2.7.1.26
   ATP + Riboflavin <=> ADP + FMN  (cytosol)
   Genes: peg.1784

8. ATP:FMN adenylyltransferase, EC 2.7.7.2
   ATP + FMN => PPi + FAD  (cytosol)
   Genes: peg.1784

9. pyrimidine phosphatase, EC 3.1.3.-
   H2O + 5-Amino-6--5-phosphoribitylaminouracil => Phosphate + H+ + 4--1-D-Ribitylamino-5-aminouracil  (cytosol)
   Genes: AUTOCOMPLETION